A KEGG organism pathway
Organism: Asparagus officinalis (garden asparagus) (Eukaryotes > Plants > Monocots > Asparagus family)
Genes are placed on KEGG's reference pathway by orthology. The organism may not use every step.
Only part of this genome's gene assignments is listed here. (part 5 of 5)

[Further reactions]
* Abscisate <=> 8'-Hydroxyabscisate. Abscisate + [Reduced NADPH---hemoprotein reductase] + Oxygen <=> 8'-Hydroxyabscisate + [Oxidized NADPH---hemoprotein reductase] + H2O (R07202, EC 1.14.14.137). Catalysed by (+)-abscisic acid 8'-hydroxylase: 109822751, 109825502, 109837794, 109845256.
* dTDP-L-rhamnose <=> dTDP-4-oxo-6-deoxy-D-glucose. dTDP-L-rhamnose + NADP+ <=> dTDP-4-oxo-6-deoxy-D-glucose + NADPH + H+ (R08935, EC 1.1.1.-). Catalysed by 3,5-epimerase/4-reductase: 109837996.
* Geranyl diphosphate <=> all-trans-Nonaprenyl diphosphate. Geranyl diphosphate + 7 Isopentenyl diphosphate <=> all-trans-Nonaprenyl diphosphate + 7 Diphosphate (R09250, EC 2.5.1.84). Catalysed by all-trans-nonaprenyl-diphosphate synthase: 109842749.
* delta-Carotene <=> epsilon-Carotene (R07840, EC 5.5.1.18). Catalysed by lycopene epsilon-cyclase: 109835611.
* beta-Carotene <=> 9-cis-beta-Carotene (R10282, EC 5.2.1.14). Catalysed by beta-carotene isomerase: 109820361.
* 9-cis-beta-Carotene <=> 9-cis-10'-Apo-beta-carotenal. 9-cis-beta-Carotene + Oxygen <=> 9-cis-10'-Apo-beta-carotenal + beta-Ionone (R10557, EC 1.13.11.68). Catalysed by 9-cis-beta-carotene 9',10'-cleaving dioxygenase: 109839363.
* 9-cis-10'-Apo-beta-carotenal <=> Carlactone. 9-cis-10'-Apo-beta-carotenal + 2 Oxygen <=> Carlactone + (2E,4E,6E)-7-Hydroxy-4-methylhepta-2,4,6-trienal (R10558, EC 1.13.11.69). Catalysed by carlactone synthase / all-trans-10'-apo-beta-carotenal 13,14-cleaving dioxygenase: 109842452.
* Links Echinenone and 3'-Hydroxyechinenone. Echinenone + 2 Reduced ferredoxin + H+ + Oxygen <=> 3'-Hydroxyechinenone + 2 Oxidized ferredoxin + H2O (R07561, EC 1.14.15.24). Catalysed by beta-carotene 3-hydroxylase: 109837875.
* Links 3'-Hydroxyechinenone and Adonixanthin. 3'-Hydroxyechinenone + 2 Reduced ferredoxin + H+ + Oxygen <=> Adonixanthin + 2 Oxidized ferredoxin + H2O (R07569, EC 1.14.15.24). Catalysed by beta-carotene 3-hydroxylase: 109837875.
* Echinenone <=> 3-Hydroxyechinenone. Echinenone + 2 Reduced ferredoxin + H+ + Oxygen <=> 3-Hydroxyechinenone + 2 Oxidized ferredoxin + H2O (R07562, EC 1.14.15.24). Catalysed by beta-carotene 3-hydroxylase: 109837875.
* 3-Hydroxyechinenone <=> Adonixanthin. 3-Hydroxyechinenone + 2 Reduced ferredoxin + H+ + Oxygen <=> Adonixanthin + 2 Oxidized ferredoxin + H2O (R07570, EC 1.14.15.24). Catalysed by beta-carotene 3-hydroxylase: 109837875.
* Violaxanthin <=> Capsorubin (R07320, EC 5.3.99.8). Catalysed by capsanthin/capsorubin synthase: 109830421.
* Antheraxanthin <=> Capsanthin (R07321, EC 5.3.99.8). Catalysed by capsanthin/capsorubin synthase: 109830421.
* Dihydrokaempferol <=> Taxifolin. Dihydrokaempferol + [Reduced NADPH---hemoprotein reductase] + Oxygen <=> Taxifolin + [Oxidized NADPH---hemoprotein reductase] + H2O (R03124, EC 1.14.14.82). Catalysed by flavonoid 3'-monooxygenase: 109819797, 109835873, 109837072.
* Dihydrokaempferol <=> Kaempferol. Dihydrokaempferol + 2-Oxoglutarate + Oxygen <=> Kaempferol + Succinate + CO2 + H2O (R03126, EC 1.14.20.6). Catalysed by flavonol synthase: 109820207.
* Kaempferol <=> Quercetin. Kaempferol + [Reduced NADPH---hemoprotein reductase] + Oxygen <=> Quercetin + [Oxidized NADPH---hemoprotein reductase] + H2O (R06538, EC 1.14.14.82). Catalysed by flavonoid 3'-monooxygenase: 109819797, 109835873, 109837072.
* Kaempferol 3-O-glucoside <=> Kaempferol-3-O-rutinoside. Kaempferol 3-O-glucoside + UDP-L-rhamnose <=> Kaempferol-3-O-rutinoside + UDP (R12046, EC 2.4.1.159). Catalysed by flavonol-3-O-glucoside L-rhamnosyltransferase: 109839485.
* cis-3,4-Leucopelargonidin <=> Dihydrokaempferol. cis-3,4-Leucopelargonidin + 2-Oxoglutarate + Oxygen <=> Dihydrokaempferol + Succinate + CO2 + H2O (R06540, EC 1.14.20.4). Catalysed by anthocyanidin synthase: 109849442.
* cis-3,4-Leucopelargonidin <=> Afzelechin. cis-3,4-Leucopelargonidin + NADPH + H+ <=> Afzelechin + NADP+ + H2O (R06615, EC 1.17.1.3). Catalysed by leucoanthocyanidin reductase: 109834931.
* Pelargonidin <=> Pelargonidin 3-O-glucoside. Pelargonidin + UDP-glucose <=> Pelargonidin 3-O-glucoside + UDP (R06534, EC 2.4.1.115). Catalysed by anthocyanidin 3-O-glucosyltransferase: 109821966, 109841711.
* Fe-coproporphyrin III <=> Coproporphyrin III. Fe-coproporphyrin III + 2 H+ <=> Coproporphyrin III + Fe2+ (R11329, EC 4.99.1.9). Catalysed by protoporphyrin/coproporphyrin ferrochelatase: 109823872, 109840819.
* Aminofructose 6-phosphate <=> Iminoerythrose 4-phosphate. Aminofructose 6-phosphate + D-Ribose 5-phosphate <=> Iminoerythrose 4-phosphate + Sedoheptulose 7-phosphate (R06590, EC 2.2.1.1). Catalysed by transketolase: 109825171, 109837094, 109847199.
* Cadaverine <=> 5-Aminopentanal. Cadaverine + H2O + Oxygen <=> 5-Aminopentanal + Ammonia + Hydrogen peroxide (R06740, EC 1.4.3.21). Catalysed by primary-amine oxidase: 109824828, 109825605, 109832772, 109833761.
* AMP <=> ADP. ADP + H2O <=> AMP + Orthophosphate (R00122, EC 3.6.1.5). Catalysed by apyrase: 109832566, 109849711; apyrase: 109848171.
* AMP <=> ADP. ATP + AMP <=> 2 ADP (R00127, EC 2.7.4.3). Catalysed by adenylate kinase: 109819601, 109824456, 109825736, 109831586, 109836682, 109836834, 109841195, 109843332; adenylate kinase: 109828220, 109837496.
* AMP <=> IMP. AMP + H2O <=> IMP + Ammonia (R00181, EC 3.5.4.6). Catalysed by AMP deaminase: 109840570, 109848572.
* IMP <=> 1-(5'-Phosphoribosyl)-5-formamido-4-imidazolecarboxamide. IMP + H2O <=> 1-(5'-Phosphoribosyl)-5-formamido-4-imidazolecarboxamide (R01127, EC 3.5.4.10). Catalysed by phosphoribosylaminoimidazolecarboxamide formyltransferase / IMP cyclohydrolase: 109820129, 109845059.
* IMP <=> Xanthosine 5'-phosphate. IMP + NAD+ + H2O <=> Xanthosine 5'-phosphate + NADH + H+ (R01130, EC 1.1.1.205). Catalysed by IMP dehydrogenase: 109838684.
* Xanthosine 5'-phosphate <=> Xanthine. Xanthosine 5'-phosphate + Diphosphate <=> Xanthine + 5-Phospho-alpha-D-ribose 1-diphosphate (R02142, EC 2.4.2.8). Catalysed by hypoxanthine phosphoribosyltransferase: 109827543.
* Xanthosine 5'-phosphate <=> Xanthosine. Xanthosine 5'-phosphate + H2O <=> Xanthosine + Orthophosphate (R02719, EC 3.1.3.5). Catalysed by 5'/3'-nucleotidase: 109833759, 109835404.
* L-Asparagine <=> L-Aspartate. L-Asparagine + H2O <=> L-Aspartate + Ammonia (R00485, EC 3.5.1.1). Catalysed by L-asparaginase / beta-aspartyl-peptidase: 109842553, 109845404, 109847559, 109850892.
* Sulfate <=> Adenylyl sulfate. ATP + Sulfate <=> Diphosphate + Adenylyl sulfate (R00529, EC 2.7.7.4). Catalysed by 3'-phosphoadenosine 5'-phosphosulfate synthase: 109819888, 109825106, 109835302.
* L-Asparagine <=> L-Aspartate. ATP + L-Aspartate + L-Glutamine + H2O <=> AMP + Diphosphate + L-Asparagine + L-Glutamate (R00578, EC 6.3.5.4). Catalysed by asparagine synthase (glutamine-hydrolysing): 109827898, 109829987, 109848100, 109850950.
* N-Acetylornithine <=> L-Ornithine. N-Acetylornithine + H2O <=> Acetate + L-Ornithine (R00669, EC 3.5.1.14, 3.5.1.16). Catalysed by acetylornithine deacetylase: 109837445; aminoacylase: 109841919, 109846270.
* (S)-Lactate <=> Pyruvate. (S)-Lactate + NAD+ <=> Pyruvate + NADH + H+ (R00703, EC 1.1.1.27). Catalysed by L-lactate dehydrogenase: 109835758.
* Ethanol <=> Acetaldehyde. Ethanol + NADP+ <=> Acetaldehyde + NADPH + H+ (R00746, EC 1.1.1.2). Catalysed by alcohol dehydrogenase (NADP+): 109822145, 109822147, 109824216, 109829365, 109830030, 109836616, 109838218, 109839990, 109842773, 109843500.
* Ethanol <=> Acetaldehyde. Ethanol + NAD+ <=> Acetaldehyde + NADH + H+ (R00754, EC 1.1.1.1). Catalysed by alcohol dehydrogenase: 109838421, 109849168; S-(hydroxymethyl)glutathione dehydrogenase / alcohol dehydrogenase: 109833970, 109848448; alcohol dehydrogenase class-P: 109838421, 109849168, 109823954, 109830273.
* 5-Phosphoribosylamine <=> 5-Phospho-alpha-D-ribose 1-diphosphate. 5-Phosphoribosylamine + Diphosphate + L-Glutamate <=> L-Glutamine + 5-Phospho-alpha-D-ribose 1-diphosphate + H2O (R01072, EC 2.4.2.14). Catalysed by amidophosphoribosyltransferase: 109826451, 109839090.
* L-Leucine <=> 4-Methyl-2-oxopentanoate. L-Leucine + 2-Oxoglutarate <=> 4-Methyl-2-oxopentanoate + L-Glutamate (R01090, EC 2.6.1.42). Catalysed by branched-chain amino acid aminotransferase: 109822828, 109834311, 109851322.
* Butanoyl-CoA <=> Crotonoyl-CoA. Butanoyl-CoA + FAD <=> FADH2 + Crotonoyl-CoA (R01175, EC 1.3.3.6, 1.3.8.7). Catalysed by acyl-CoA oxidase: 109822962, 109825012, 109829250, 109837847, 109841534, 109843283, 109843284, 109848426; acyl-CoA dehydrogenase: 109842748.
* L-Asparagine <=> 3-Cyano-L-alanine. L-Asparagine <=> 3-Cyano-L-alanine + H2O (R01267, EC 3.5.5.4, 4.2.1.65). Catalysed by beta-cyano-L-alanine hydratase/nitrilase: 109825016.
* alpha-D-Glucose <=> beta-D-Glucose (R01602, EC 5.1.3.3). Catalysed by aldose 1-epimerase: 109836576, 109849362, 109849834, 109851560.
* beta-D-Glucose <=> beta-D-Glucose 6-phosphate. ATP + beta-D-Glucose <=> ADP + beta-D-Glucose 6-phosphate (R01600, EC 2.7.1.1). Catalysed by hexokinase: 109827958, 109828255, 109833147, 109836738, 109840627, 109843425, 109847080, 109848950.
* alpha-D-Glucose <=> alpha-D-Glucose 6-phosphate. ATP + alpha-D-Glucose <=> ADP + alpha-D-Glucose 6-phosphate (R01786, EC 2.7.1.1). Catalysed by hexokinase: 109827958, 109828255, 109833147, 109836738, 109840627, 109843425, 109847080, 109848950.
* (S)-3-Hydroxybutanoyl-CoA <=> Acetoacetyl-CoA. (S)-3-Hydroxybutanoyl-CoA + NAD+ <=> Acetoacetyl-CoA + NADH + H+ (R01975, EC 1.1.1.35). Catalysed by enoyl-CoA hydratase/3-hydroxyacyl-CoA dehydrogenase: 109824930, 109831419, 109831837, 109848615.
* 2-Hexaprenyl-3-methyl-5-hydroxy-6-methoxy-1,4-benzoquinone <=> Ubiquinone-6. 2-Hexaprenyl-3-methyl-5-hydroxy-6-methoxy-1,4-benzoquinone + S-Adenosyl-L-methionine <=> Ubiquinone-6 + S-Adenosyl-L-homocysteine (R02175, EC 2.1.1.64). Catalysed by polyprenyldihydroxybenzoate methyltransferase / 3-demethylubiquinol 3-O-methyltransferase: 109844842.
* N-Acetylornithine <=> N-Acetyl-L-glutamate 5-semialdehyde. N-Acetylornithine + 2-Oxoglutarate <=> N-Acetyl-L-glutamate 5-semialdehyde + L-Glutamate (R02283, EC 2.6.1.11). Catalysed by acetylornithine aminotransferase: 109842833, 109848014.
* Cinnamaldehyde <=> Cinnamoyl-CoA. Cinnamaldehyde + CoA + NADP+ <=> Cinnamoyl-CoA + NADPH + H+ (R02506, EC 1.2.1.44). Catalysed by cinnamoyl-CoA reductase: 109831597, 109841235, 109843987, 109844852.
* (+)-Neomenthol <=> (-)-Menthone. (+)-Neomenthol + NADP+ <=> (-)-Menthone + NADPH + H+ (R02548, EC 1.1.1.208). Catalysed by (+)-neomenthol dehydrogenase: 109823410, 109825805, 109827729, 109836848, 109836849, 109843279.
* Prunasin <=> Mandelonitrile. Prunasin + H2O <=> Mandelonitrile + D-Glucose (R02558, EC 3.2.1.21). Catalysed by beta-glucosidase: 109822545, 109827373, 109827377, 109845625; beta-glucosidase: 109820359, 109828430, 109828431, 109832911, 109832913, 109832917, 109843897, 109844507; beta-glucosidase: 109825255, 109826064, 109826297, 109836242, 109836371, 109839886, 109844824, 109846401.
* Long-chain acyl-CoA <=> Long-chain fatty acid. Long-chain acyl-CoA + H2O <=> Long-chain fatty acid + CoA (R09450, EC 3.1.2.2). Catalysed by acyl-coenzyme A thioesterase 1/2/4: 109825086, 109826318, 109827703.
* Long-chain acyl-CoA <=> Wax ester (R09474, EC 2.3.1.20). Catalysed by diacylglycerol/phytol O-acyltransferase: 109831787, 109837354.
* Long-chain acyl-CoA <=> Long-chain alcohol. Long-chain acyl-CoA + 2 NADPH + 2 H+ <=> Long-chain alcohol + 2 NADP+ + CoA (R10104, EC 1.2.1.84). Catalysed by alcohol-forming fatty acyl-CoA reductase: 109822718, 109826956, 109836005, 109837696.
* Long-chain alcohol <=> Wax ester. Long-chain acyl-CoA + Long-chain alcohol <=> CoA + Wax ester (R13459, EC 2.3.1.75). Catalysed by long-chain-alcohol O-fatty-acyltransferase: 109838443.
* Tropine <=> Tropinone. Tropine + NADP+ <=> Tropinone + NADPH + H+ (R02832, EC 1.1.1.206). Catalysed by tropinone reductase I: 109820229, 109820230, 109842692, 109842693, 109842694, 109842696, 109843414, 109843618, 109848308, 109848309, 109849529.
* Prunasin <=> Amygdalin. Prunasin + D-Glucose <=> Amygdalin + H2O (R02985, EC 3.2.1.21). Catalysed by beta-glucosidase: 109822545, 109827373, 109827377, 109845625; beta-glucosidase: 109820359, 109828430, 109828431, 109832911, 109832913, 109832917, 109843897, 109844507; beta-glucosidase: 109825255, 109826064, 109826297, 109836242, 109836371, 109839886, 109844824, 109846401.
* (S)-3-Hydroxybutanoyl-CoA <=> Crotonoyl-CoA. (S)-3-Hydroxybutanoyl-CoA <=> Crotonoyl-CoA + H2O (R03026, EC 4.2.1.17). Catalysed by enoyl-CoA hydratase: 109850576; enoyl-CoA hydratase/3-hydroxyacyl-CoA dehydrogenase: 109824930, 109831419, 109831837, 109848615.
* (S)-2-Methylbutanoyl-CoA <=> 2-Methylbut-2-enoyl-CoA. (S)-2-Methylbutanoyl-CoA + Acceptor <=> 2-Methylbut-2-enoyl-CoA + Reduced acceptor (R03172, EC 1.3.8.7). Catalysed by acyl-CoA dehydrogenase: 109842748.
* Links (S)-2-Methylbutanoyl-CoA and CoA. (S)-2-Methylbutanoyl-CoA + Enzyme N6-(dihydrolipoyl)lysine <=> CoA + [Dihydrolipoyllysine-residue (2-methylpropanoyl)transferase] S-(2-methylbutanoyl)dihydrolipoyllysine (R03174, EC 2.3.1.168). Catalysed by 2-oxoisovalerate dehydrogenase E2 component (dihydrolipoyl transacylase): 109847112.
* Lathosterol <=> 5alpha-Cholest-8-en-3beta-ol (R03353, EC 5.3.3.5). Catalysed by cholestenol Delta-isomerase: 109823553, 109830892.
* (3Z)-Phytochromobilin <=> Biliverdin. (3Z)-Phytochromobilin + 2 Oxidized ferredoxin <=> Biliverdin + 2 Reduced ferredoxin (R03678, EC 1.3.7.4). Catalysed by phytochromobilin:ferredoxin oxidoreductase: 109850042.
* 5-Phosphoribosylamine <=> 5'-Phosphoribosylglycinamide. ATP + 5-Phosphoribosylamine + Glycine <=> ADP + Orthophosphate + 5'-Phosphoribosylglycinamide (R04144, EC 6.3.4.13). Catalysed by phosphoribosylamine---glycine ligase: 109824095.
* 5'-Phosphoribosylglycinamide <=> 5'-Phosphoribosyl-N-formylglycinamide. 10-Formyltetrahydrofolate + 5'-Phosphoribosylglycinamide <=> Tetrahydrofolate + 5'-Phosphoribosyl-N-formylglycinamide (R04325, EC 2.1.2.2). Catalysed by phosphoribosylglycinamide formyltransferase: 109822998, 109829022, 109846697.
* 5'-Phosphoribosyl-N-formylglycinamide <=> 2-(Formamido)-N1-(5'-phosphoribosyl)acetamidine. ATP + 5'-Phosphoribosyl-N-formylglycinamide + L-Glutamine + H2O <=> ADP + Orthophosphate + 2-(Formamido)-N1-(5'-phosphoribosyl)acetamidine + L-Glutamate (R04463, EC 6.3.5.3). Catalysed by phosphoribosylformylglycinamidine synthase: 109825822.
* 2-(Formamido)-N1-(5'-phosphoribosyl)acetamidine <=> Aminoimidazole ribotide. ATP + 2-(Formamido)-N1-(5'-phosphoribosyl)acetamidine <=> ADP + Orthophosphate + Aminoimidazole ribotide (R04208, EC 6.3.3.1). Catalysed by phosphoribosylformylglycinamidine cyclo-ligase: 109828320.
* 1-(5-Phospho-D-ribosyl)-5-amino-4-imidazolecarboxylate <=> Aminoimidazole ribotide. 1-(5-Phospho-D-ribosyl)-5-amino-4-imidazolecarboxylate <=> Aminoimidazole ribotide + CO2 (R04209, EC 4.1.1.21). Catalysed by phosphoribosylaminoimidazole carboxylase: 109824587.
* 1-(5-Phospho-D-ribosyl)-5-amino-4-imidazolecarboxylate <=> 1-(5'-Phosphoribosyl)-5-amino-4-(N-succinocarboxamide)-imidazole. ATP + 1-(5-Phospho-D-ribosyl)-5-amino-4-imidazolecarboxylate + L-Aspartate <=> ADP + Orthophosphate + 1-(5'-Phosphoribosyl)-5-amino-4-(N-succinocarboxamide)-imidazole (R04591, EC 6.3.2.6). Catalysed by phosphoribosylaminoimidazole-succinocarboxamide synthase: 109824755, 109832811.
* 1-(5'-Phosphoribosyl)-5-amino-4-(N-succinocarboxamide)-imidazole <=> 1-(5'-Phosphoribosyl)-5-amino-4-imidazolecarboxamide. 1-(5'-Phosphoribosyl)-5-amino-4-(N-succinocarboxamide)-imidazole <=> Fumarate + 1-(5'-Phosphoribosyl)-5-amino-4-imidazolecarboxamide (R04559, EC 4.3.2.2). Catalysed by adenylosuccinate lyase: 109826187, 109828005, 109845813, 109845841, 109845845, 109845850, 109845940, 109846021.
* 1-(5'-Phosphoribosyl)-5-amino-4-imidazolecarboxamide <=> 1-(5'-Phosphoribosyl)-5-formamido-4-imidazolecarboxamide. 10-Formyltetrahydrofolate + 1-(5'-Phosphoribosyl)-5-amino-4-imidazolecarboxamide <=> Tetrahydrofolate + 1-(5'-Phosphoribosyl)-5-formamido-4-imidazolecarboxamide (R04560, EC 2.1.2.3). Catalysed by phosphoribosylaminoimidazolecarboxamide formyltransferase / IMP cyclohydrolase: 109820129, 109845059.
* (2S,3S)-3-Hydroxy-2-methylbutanoyl-CoA <=> 2-Methylbut-2-enoyl-CoA. (2S,3S)-3-Hydroxy-2-methylbutanoyl-CoA <=> 2-Methylbut-2-enoyl-CoA + H2O (R04204, EC 4.2.1.17). Catalysed by enoyl-CoA hydratase: 109850576.
* (-)-Jasmonic acid <=> Methyl jasmonate. S-Adenosyl-L-methionine + (-)-Jasmonic acid <=> S-Adenosyl-L-homocysteine + Methyl jasmonate (R05759, EC 2.1.1.141). Catalysed by jasmonate O-methyltransferase: 109838657.
* Divinyl chlorophyllide a <=> Chlorophyllide. Divinyl chlorophyllide a + NADPH + H+ <=> Chlorophyllide + NADP+ (R06272, EC 1.3.1.75). Catalysed by divinyl chlorophyllide a 8-vinyl-reductase: 109844069.
* Chlorophyllide <=> Protochlorophyllide. Chlorophyllide + NADP+ <=> Protochlorophyllide + NADPH + H+ (R03845, EC 1.3.1.33). Catalysed by protochlorophyllide reductase: 109839366.
* Protochlorophyllide <=> Divinylprotochlorophyllide. Divinylprotochlorophyllide + NADPH + H+ <=> Protochlorophyllide + NADP+ (R06896, EC 1.3.1.75). Catalysed by divinyl chlorophyllide a 8-vinyl-reductase: 109844069.
* Chlorophyllide <=> Chlorophyll a. Chlorophyll a + H2O <=> Chlorophyllide + Phytol (R05618, EC 3.1.1.14). Catalysed by chlorophyllase: 109835385, 109835452, 109848662.
* Chlorophyll a <=> Pheophytin a. Chlorophyll a + 2 H+ <=> Pheophytin a + Magnesium cation (R08584, EC 4.99.1.10). Catalysed by magnesium dechelatase: 109821600.
* Chlorophyllide <=> Chlorophyll a. Chlorophyllide + Phytyl diphosphate <=> Chlorophyll a + Diphosphate (R06284, EC 2.5.1.62). Catalysed by chlorophyll/bacteriochlorophyll a synthase: 109843060, 109850608.
* Chlorophyllide <=> 7(1)-Hydroxychlorophyllide a. Chlorophyllide + Oxygen + NADPH + H+ <=> 7(1)-Hydroxychlorophyllide a + H2O + NADP+ (R08203, EC 1.14.13.122). Catalysed by chlorophyllide a oxygenase: 109825569.
* 7(1)-Hydroxychlorophyllide a <=> Chlorophyllide b. 7(1)-Hydroxychlorophyllide a + Oxygen + NADPH + H+ <=> Chlorophyllide b + 2 H2O + NADP+ (R08204, EC 1.14.13.122). Catalysed by chlorophyllide a oxygenase: 109825569.
* Chlorophyllide b <=> Chlorophyll b. Chlorophyllide b + Phytyl diphosphate <=> Chlorophyll b + Diphosphate (R09067, EC 2.5.1.62). Catalysed by chlorophyll/bacteriochlorophyll a synthase: 109843060, 109850608.
* Chlorophyll b <=> 7(1)-Hydroxychlorophyll a. 7(1)-Hydroxychlorophyll a + NAD+ <=> Chlorophyll b + NADH + H+ (R09069, EC 1.1.1.294). Catalysed by chlorophyll(ide) b reductase: 109832938, 109850428.
* Chlorophyll b <=> 7(1)-Hydroxychlorophyll a. 7(1)-Hydroxychlorophyll a + NADP+ <=> Chlorophyll b + NADPH + H+ (R09070, EC 1.1.1.294). Catalysed by chlorophyll(ide) b reductase: 109832938, 109850428.
* Chlorophyllide b <=> Chlorophyll b. Chlorophyll b + H2O <=> Chlorophyllide b + Phytol (R09068, EC 3.1.1.14). Catalysed by chlorophyllase: 109835385, 109835452, 109848662.
* 7(1)-Hydroxychlorophyllide a <=> Chlorophyllide b. 7(1)-Hydroxychlorophyllide a + NAD+ <=> Chlorophyllide b + NADH + H+ (R08914, EC 1.1.1.294). Catalysed by chlorophyll(ide) b reductase: 109832938, 109850428.
* 7(1)-Hydroxychlorophyllide a <=> Chlorophyllide b. 7(1)-Hydroxychlorophyllide a + NADP+ <=> Chlorophyllide b + NADPH + H+ (R08915, EC 1.1.1.294). Catalysed by chlorophyll(ide) b reductase: 109832938, 109850428.
* Chlorophyllide <=> Pheophorbide a. Chlorophyllide + 2 H+ <=> Pheophorbide a + Magnesium cation (R09033, EC 4.99.1.10). Catalysed by magnesium dechelatase: 109821600.
* Pheophorbide a <=> Red chlorophyll catabolite. Pheophorbide a + 2 Reduced ferredoxin + 2 H+ + Oxygen <=> Red chlorophyll catabolite + 2 Oxidized ferredoxin (R08921, EC 1.14.15.17). Catalysed by pheophorbide a oxygenase: 109839369.
* Bacteriochlorophyllide a <=> Geranylgeranyl bacteriochlorophyllide a. Geranylgeranyl diphosphate + Bacteriochlorophyllide a <=> Geranylgeranyl bacteriochlorophyllide a + Diphosphate (R11514, EC 2.5.1.133). Catalysed by chlorophyll/bacteriochlorophyll a synthase: 109843060, 109850608.
* Divinyl chlorophyllide a <=> Divinylprotochlorophyllide. Divinyl chlorophyllide a + NADP+ <=> Divinylprotochlorophyllide + NADPH + H+ (R06286, EC 1.3.1.33). Catalysed by protochlorophyllide reductase: 109839366.
* (-)-Epiafzelechin <=> Pelargonidin. (-)-Epiafzelechin + 2 NADP+ <=> Pelargonidin + 2 NADPH + H+ (R06541, EC 1.3.1.77). Catalysed by anthocyanidin reductase: 109821630.
* (-)-Epicatechin <=> Cyanidin. (-)-Epicatechin + 2 NADP+ <=> Cyanidin + 2 NADPH + H+ (R06542, EC 1.3.1.77). Catalysed by anthocyanidin reductase: 109821630.
* Cyanidin <=> Leucocyanidin. Cyanidin + Succinate + CO2 + 2 H2O <=> Leucocyanidin + 2-Oxoglutarate + Oxygen + H+ (R05036, EC 1.14.20.4). Catalysed by anthocyanidin synthase: 109849442.
* Leucocyanidin <=> Taxifolin. Leucocyanidin + NADP+ <=> Taxifolin + NADPH + H+ (R03636, EC 1.1.1.219). Catalysed by bifunctional dihydroflavonol 4-reductase/flavanone 4-reductase: 109843175.
* Leucocyanidin <=> Taxifolin. Leucocyanidin + 2-Oxoglutarate + Oxygen <=> Taxifolin + Succinate + CO2 + H2O (R05723, EC 1.14.20.4). Catalysed by anthocyanidin synthase: 109849442.
* Leucocyanidin <=> (+)-Catechin. Leucocyanidin + NADPH + H+ <=> (+)-Catechin + NADP+ + H2O (R06532, EC 1.17.1.3). Catalysed by leucoanthocyanidin reductase: 109834931.
* Cyanidin <=> Cyanidin 3-O-glucoside. Cyanidin + UDP-glucose <=> Cyanidin 3-O-glucoside + UDP (R06535, EC 2.4.1.115). Catalysed by anthocyanidin 3-O-glucosyltransferase: 109821966, 109841711.
* (-)-Epigallocatechin <=> Delphinidin. (-)-Epigallocatechin + 2 NADP+ <=> Delphinidin + 2 NADPH + H+ (R06543, EC 1.3.1.77). Catalysed by anthocyanidin reductase: 109821630.
* Delphinidin <=> Leucodelphinidin. Delphinidin + Succinate + CO2 + 2 H2O <=> Leucodelphinidin + 2-Oxoglutarate + Oxygen + H+ (R05037, EC 1.14.20.4). Catalysed by anthocyanidin synthase: 109849442.
* Leucodelphinidin <=> Dihydromyricetin. Leucodelphinidin + NADP+ <=> Dihydromyricetin + NADPH + H+ (R05038, EC 1.1.1.219). Catalysed by bifunctional dihydroflavonol 4-reductase/flavanone 4-reductase: 109843175.
* Leucodelphinidin <=> (+)-Gallocatechin. Leucodelphinidin + NADPH + H+ <=> (+)-Gallocatechin + NADP+ + H2O (R06533, EC 1.17.1.3). Catalysed by leucoanthocyanidin reductase: 109834931.
* Delphinidin <=> Delphinidin 3-O-glucoside. Delphinidin + UDP-glucose <=> Delphinidin 3-O-glucoside + UDP (R06536, EC 2.4.1.115). Catalysed by anthocyanidin 3-O-glucosyltransferase: 109821966, 109841711.
* Lathosterol <=> 7-Dehydrocholesterol. Lathosterol + 2 Ferrocytochrome b5 + Oxygen + 2 H+ <=> 7-Dehydrocholesterol + 2 Ferricytochrome b5 + 2 H2O (R07215, EC 1.14.19.20). Catalysed by Delta7-sterol 5-desaturase: 109833196, 109844862.
* 1,7-Dimethylxanthine <=> 1,7-Dimethyluric acid. 1,7-Dimethylxanthine + Oxygen + H2O <=> 1,7-Dimethyluric acid + Hydrogen peroxide (R07977, EC 1.17.3.2). Catalysed by xanthine dehydrogenase/oxidase: 109822654, 109834378.
* Primary fluorescent chlorophyll catabolite <=> Red chlorophyll catabolite. Primary fluorescent chlorophyll catabolite + 2 Oxidized ferredoxin <=> Red chlorophyll catabolite + 2 Reduced ferredoxin + 2 H+ (R09032, EC 1.3.7.12). Catalysed by red chlorophyll catabolite reductase: 109827526.
* Long-chain aldehyde <=> Alkane. Long-chain aldehyde <=> Alkane + CO (R09466, EC 4.1.99.5). Catalysed by aldehyde decarbonylase: 109824901, 109825477, 109832741, 109836409, 109840511, 109841305, 109845087, 109849475, 109851020.
* (2E,6E)-Farnesol <=> trans,trans-Farnesyl phosphate. (2E,6E)-Farnesol + CTP <=> trans,trans-Farnesyl phosphate + CDP (R09849, EC 2.7.1.216). Catalysed by farnesol kinase: 109829993.
* (+)-Secoisolariciresinol <=> (-)-Lariciresinol. (+)-Secoisolariciresinol + NADP+ <=> (-)-Lariciresinol + NADPH + H+ (R10228, EC 1.23.1.4). Catalysed by pinoresinol/lariciresinol reductase: 109827161, 109840604.
* (-)-Lariciresinol <=> (-)-Pinoresinol. (-)-Lariciresinol + NADP+ <=> (-)-Pinoresinol + NADPH + H+ (R10227, EC 1.23.1.3). Catalysed by pinoresinol/lariciresinol reductase: 109827161, 109840604.
* (2E,6E)-Farnesol <=> 2-trans,6-trans-Farnesal. (2E,6E)-Farnesol + NAD+ <=> 2-trans,6-trans-Farnesal + NADH + H+ (R10412, EC 1.1.1.354). Catalysed by NAD+-dependent farnesol dehydrogenase: 109848345.
* Very-long-chain (3R)-3-hydroxyacyl-CoA <=> Very-long-chain 3-oxoacyl-CoA. Very-long-chain (3R)-3-hydroxyacyl-CoA + NADP+ <=> Very-long-chain 3-oxoacyl-CoA + NADPH + H+ (R10826, EC 1.1.1.330). Catalysed by 17beta-estradiol 17-dehydrogenase / very-long-chain 3-oxoacyl-CoA reductase: 109823841.
* Very-long-chain (3R)-3-hydroxyacyl-CoA <=> Very-long-chain trans-2,3-dehydroacyl-CoA. Very-long-chain (3R)-3-hydroxyacyl-CoA <=> Very-long-chain trans-2,3-dehydroacyl-CoA + H2O (R10827, EC 4.2.1.134). Catalysed by very-long-chain (3R)-3-hydroxyacyl-CoA dehydratase: 109829903, 109847558, 109850026.
* Very-long-chain trans-2,3-dehydroacyl-CoA <=> Very-long-chain acyl-CoA. Very-long-chain acyl-CoA + NADP+ <=> Very-long-chain trans-2,3-dehydroacyl-CoA + NADPH + H+ (R10828, EC 1.3.1.93). Catalysed by very-long-chain enoyl-CoA reductase: 109820289, 109829876.
* Bacteriochlorophyll a <=> Geranylgeranyl bacteriochlorophyllide a. Bacteriochlorophyll a + 3 NADP+ <=> Geranylgeranyl bacteriochlorophyllide a + 3 NADPH + 3 H+ (R11226, EC 1.3.1.111). Catalysed by geranylgeranyl diphosphate/geranylgeranyl-bacteriochlorophyllide a reductase: 109834138.
* Norbelladine <=> 4'-O-Methylnorbelladine. Norbelladine + S-Adenosyl-L-methionine <=> 4'-O-Methylnorbelladine + S-Adenosyl-L-homocysteine (R08437, EC 2.1.1.336). Catalysed by norbelladine O-methyltransferase: 109830129.
* Dihydro-4-coumaroyl-CoA <=> Phloretin. Dihydro-4-coumaroyl-CoA + 3 Malonyl-CoA <=> Phloretin + 4 CoA + 3 CO2 (R12117, EC 2.3.1.74). Catalysed by chalcone synthase: 109823892, 109829834, 109836525, 109850162.
* 9-Hydroxy-12-oxo-10(E),15(Z)-octadecadienoic acid <=> 9-Hydroxy-12-oxo-15(Z)-octadecenoic acid. 9-Hydroxy-12-oxo-10(E),15(Z)-octadecadienoic acid + NADPH + H+ <=> 9-Hydroxy-12-oxo-15(Z)-octadecenoic acid + NADP+ (R12141, EC 1.3.1.-). Catalysed by chloroplastic oxoene reductase: 109836593.
* Links (11R)-Carlactonoic acid and (11R)-Methyl carlactonoate. (11R)-Carlactonoic acid + S-Adenosyl-L-methionine <=> (11R)-Methyl carlactonoate + S-Adenosyl-L-homocysteine (R13561, EC 2.1.1.-). Catalysed by carlactonoate methyltransferase: 109847746.
* UDP-glucose <=> D-Glucose 1-phosphate. UDP-glucose + H2O <=> UMP + D-Glucose 1-phosphate (R00287, EC 3.6.1.9). Catalysed by ectonucleotide pyrophosphatase/phosphodiesterase family member 1/3: 109820808.
* UDP-glucose <=> D-Glucose 1-phosphate. UTP + D-Glucose 1-phosphate <=> Diphosphate + UDP-glucose (R00289, EC 2.7.7.64, 2.7.7.9). Catalysed by UTP--glucose-1-phosphate uridylyltransferase: 109848462, 109850392; UDP-sugar pyrophosphorylase: 109850719.
* UDP-glucose <=> Amylose. UDP-glucose + Amylose <=> UDP + Amylose (R00292, EC 2.4.1.242). Catalysed by granule-bound starch synthase: 109848515.
* D-Fructose <=> D-Fructose 6-phosphate. ATP + D-Fructose <=> ADP + D-Fructose 6-phosphate (R00760, EC 2.7.1.1, 2.7.1.4). Catalysed by hexokinase: 109827958, 109828255, 109833147, 109836738, 109840627, 109843425, 109847080, 109848950; fructokinase: 109823835, 109825353, 109836047, 109839140, 109845402.
* UDP-glucose <=> Sucrose 6'-phosphate. UDP-glucose + D-Fructose 6-phosphate <=> UDP + Sucrose 6'-phosphate (R00766, EC 2.4.1.14). Catalysed by sucrose-phosphate synthase: 109824717, 109830237, 109837222, 109841155.
* Sucrose 6'-phosphate <=> Sucrose. Sucrose 6'-phosphate + H2O <=> Sucrose + Orthophosphate (R00805, EC 3.1.3.24). Catalysed by sucrose-6-phosphatase: 109820022, 109828864.
* Sucrose <=> D-Fructose. Sucrose + H2O <=> D-Fructose + D-Glucose (R00801, EC 3.2.1.20, 3.2.1.26). Catalysed by alpha-glucosidase: 109819765, 109836569, 109845629; beta-fructofuranosidase: 109819545, 109823677, 109826328, 109830423, 109851216; beta-fructofuranosidase: 109820695, 109823667, 109825115, 109830435, 109831908, 109838765, 109839626, 109849359.
* Sucrose <=> UDP-glucose. UDP-glucose + D-Fructose <=> UDP + Sucrose (R00806, EC 2.4.1.13). Catalysed by sucrose synthase: 109819760, 109820065, 109833647, 109845351, 109849688.
* UDP-glucose <=> alpha,alpha'-Trehalose 6-phosphate. UDP-glucose + alpha-D-Glucose 6-phosphate <=> UDP + alpha,alpha'-Trehalose 6-phosphate (R02737, EC 2.4.1.15). Catalysed by trehalose 6-phosphate synthase: 109850282; trehalose 6-phosphate synthase/phosphatase: 109827409, 109830476, 109833789, 109837118, 109840503, 109841035, 109841740, 109844170, 109847875.
* alpha,alpha'-Trehalose 6-phosphate <=> alpha,alpha-Trehalose. alpha,alpha'-Trehalose 6-phosphate + H2O <=> alpha,alpha-Trehalose + Orthophosphate (R02778, EC 3.1.3.12). Catalysed by trehalose 6-phosphate phosphatase: 109826155, 109827113, 109832689, 109839657; trehalose 6-phosphate synthase/phosphatase: 109827409, 109830476, 109833789, 109837118, 109840503, 109841035, 109841740, 109844170, 109847875.
* Links UDP-glucose and UDP-6-sulfoquinovose. UDP-glucose + Sulfite <=> UDP-6-sulfoquinovose + H2O (R05775, EC 3.13.1.1). Catalysed by UDP-sulfoquinovose synthase: 109842717.
* (S)-3-Methyl-2-oxopentanoic acid + Enzyme N6-(lipoyl)lysine <=> [Dihydrolipoyllysine-residue (2-methylpropanoyl)transferase] S-(2-methylbutanoyl)dihydrolipoyllysine + CO2 (R04225, EC 1.2.4.4). Catalysed by 2-oxoisovalerate dehydrogenase E1 component subunit alpha: 109824176; 2-oxoisovalerate dehydrogenase E1 component subunit beta: 109832959.
* Prephytoene diphosphate <=> all-trans-Phytoene + Diphosphate (R07270, EC 2.5.1.32). Catalysed by 15-cis-phytoene synthase: 109831381, 109833102, 109836605, 109850733.
* Episterol + 2 Ferrocytochrome b5 + Oxygen + 2 H+ <=> 5,7,24(28)-Ergostatrienol + 2 Ferricytochrome b5 + 2 H2O (R07505). Catalysed by Delta7-sterol 5-desaturase: 109833196, 109844862.
* Enzyme N6-(dihydrolipoyl)lysine + NAD+ <=> Enzyme N6-(lipoyl)lysine + NADH + H+ (R07618, EC 1.8.1.4). Catalysed by dihydrolipoyl dehydrogenase: 109822343, 109831458, 109848592.

[Other genes on the map]
* 109848916: pyruvate, phosphate dikinase 2 isoform X1 [K01006; EC 2.7.9.1]
* 109843566: LOW QUALITY PROTEIN: pyruvate decarboxylase 2-like [K01568; EC 4.1.1.1]
* 109840214: N-carbamoylputrescine amidase-like isoform X1 [K12251; EC 3.5.1.53]
* 109849072: N-carbamoylputrescine amidase [K12251; EC 3.5.1.53]
* 109828759: PHYB activation tagged suppressor 1 [K15639; EC 1.14.-.-]
* 109832231: gamma-glutamyl peptidase 5-like [K22314; EC 3.4.19.16]
* 109833835: gamma-glutamyl peptidase 5-like [K22314; EC 3.4.19.16]
* 109842305: LOW QUALITY PROTEIN: gamma-glutamyl peptidase 3-like [K22314; EC 3.4.19.16]

This pathway is Biosynthesis of secondary metabolites - Asparagus officinalis (garden asparagus).
KEGG pathway aof01110

[Modules complete in this genome]
* Lysine biosynthesis, DAP aminotransferase pathway, aspartate => lysine (M00527)
* Tocopherol/tocotorienol biosynthesis, homogentisate + phytyl/geranylgeranyl-PP => tocopherol/tocotorienol (M00112)
* Jasmonic acid biosynthesis (M00113)
* Valine/isoleucine biosynthesis, pyruvate => valine / 2-oxobutanoate => isoleucine (M00019)
* Cysteine biosynthesis, serine => cysteine (M00021)
* Shikimate pathway, phosphoenolpyruvate + erythrose-4P => chorismate (M00022)
* Tryptophan biosynthesis, chorismate => tryptophan (M00023)
* Riboflavin biosynthesis, plants and bacteria, GTP => riboflavin/FMN/FAD (M00125)
* Ethylene biosynthesis, methionine => ethylene (M00368)
* C10-C20 isoprenoid biosynthesis, bacteria (M00364)
* C10-C20 isoprenoid biosynthesis, plants (M00366)
* Histidine biosynthesis, PRPP => histidine (M00026)
* Tyrosine biosynthesis, chorismate => arogenate => tyrosine (M00040)
* Flavanone biosynthesis, phenylalanine => naringenin (M00137)
* Flavonoid biosynthesis, naringenin => pelargonidin (M00138)
* Monolignol biosynthesis, phenylalanine/tyrosine => monolignol (M00039)
* Glyoxylate cycle (M00012)
* Abscisic acid biosynthesis, plants, 9'-cis-neoxanthin/9-cis-violaxanthin => abscisic acid (M00372)
* Ascorbate biosynthesis, plants, fructose-6P => ascorbate (M00114)
* Threonine biosynthesis, aspartate => homoserine => threonine (M00018)
* C5 isoprenoid biosynthesis, mevalonate pathway (M00095)
* C5 isoprenoid biosynthesis, non-mevalonate pathway (M00096)
* Lycopene biosynthesis, geranylgeranyl-PP => lycopene (M00097)
* Photorespiration (M00532)
* Phenylalanine biosynthesis, chorismate => arogenate => phenylalanine (M00910)
* Gibberellin A12 biosynthesis, plants, GAPP => GA12 (M00927)
* Phytosterol biosynthesis, squalene 2,3-epoxide => campesterol/sitosterol (M00917)
* Phylloquinone biosynthesis, chorismate (+ phytyl-PP) => phylloquinol (M00932)
* Plastoquinone biosynthesis, homogentisate + solanesyl-PP => plastoquinol (M00933)
* Gibberellin A4/A1 biosynthesis, plants, GA12/GA53 => GA4/GA1 (M00928)
* Lutein biosynthesis, plants, lycopene => lutein (M01040)
* Xanthophyll cycle (M01046)
* Zeaxanthin biosynthesis, lycopene => beta-carotene => zeaxanthin (M01045)

[Related pathways]
* Glycolysis / Gluconeogenesis; Citrate cycle (TCA cycle); Pentose phosphate pathway; Ascorbate and aldarate metabolism; Cutin, suberine and wax biosynthesis; Steroid biosynthesis; Ubiquinone and other terpenoid-quinone biosynthesis; Arginine biosynthesis; Purine metabolism; Caffeine metabolism; Alanine, aspartate and glutamate metabolism; Glycine, serine and threonine metabolism; Monobactam biosynthesis; Cysteine and methionine metabolism; Valine, leucine and isoleucine degradation; Valine, leucine and isoleucine biosynthesis; Lysine biosynthesis; Histidine metabolism; Tryptophan metabolism; Phenylalanine, tyrosine and tryptophan biosynthesis; Phosphonate and phosphinate metabolism; Cyanoamino acid metabolism; Starch and sucrose metabolism; Glycerophospholipid metabolism; alpha-Linolenic acid metabolism; Glyoxylate and dicarboxylate metabolism; Butanoate metabolism; Riboflavin metabolism; Pantothenate and CoA biosynthesis; Porphyrin metabolism; Terpenoid backbone biosynthesis; Diterpenoid biosynthesis; Brassinosteroid biosynthesis; Carotenoid biosynthesis; Zeatin biosynthesis; Sesquiterpenoid and triterpenoid biosynthesis; Phenylpropanoid biosynthesis; Flavonoid biosynthesis; Anthocyanin biosynthesis; Flavone and flavonol biosynthesis; Stilbenoid, diarylheptanoid and gingerol biosynthesis; Isoquinoline alkaloid biosynthesis; Tropane, piperidine and pyridine alkaloid biosynthesis; Betalain biosynthesis; Glucosinolate biosynthesis; Biosynthesis of various plant secondary metabolites
